Glyoxylate and dicarboxylate metabolism in Shewanella pealeana ATCC 700345
Subsystem of KBase model GCF_000018285.1, a genome-scale metabolic model of Shewanella pealeana ATCC 700345. It holds 9 reactions and 18 genes.
The model file names no subsystems; reactions are grouped by the subsystem or pathway that their identifiers have in BiGG, VMH, KEGG or MetaCyc, so a group may be only a fragment of its pathway.

1. (R)-Glycerate:NAD+ oxidoreductase, EC 1.1.1.60
   NAD + Glycerate <=> NADH + H+ + Tartronate semialdehyde  (cytosol)
   Genes: SPEA_RS13165
   KEGG R01745

2. (R)-Glycerate:NADP+ oxidoreductase, EC 1.1.1.60
   NADP + Glycerate <=> NADPH + H+ + Tartronate semialdehyde  (cytosol)
   Genes: SPEA_RS13165
   KEGG R01747

3. isocitrate glyoxylate-lyase (succinate-forming), EC 4.1.3.1
   Isocitrate <=> Succinate + Glyoxalate  (cytosol)
   Genes: SPEA_RS10700
   KEGG R00479

4. aldehyde dehydrogenase (glyoxylate, NAD)
   H2O + NAD + Glyoxalate <=> NADH + 2 H+ + Oxalate  (cytosol)
   Genes: SPEA_RS20695 and SPEA_RS17695 and SPEA_RS11135

5. 4-hydroxy-2-oxoglutarate glyoxylate-lyase (pyruvate-forming), EC 4.1.3.16, 4.1.3.42
   4-Hydroxy-2-oxoglutarate <=> Pyruvate + Glyoxalate  (cytosol)
   Genes: SPEA_RS12290
   KEGG R00470

6. hydrogen-peroxide:hydrogen-peroxide oxidoreductase, EC 1.11.1.21, 1.11.1.6
   2 H2O2 => 2 H2O + O2  (cytosol)
   Genes: SPEA_RS03375 and SPEA_RS00665
   KEGG R00009

7. L-Glutamate:ferredoxin oxidoreductase (transaminating), EC 1.4.7.1
   2 L-Glutamate + 2 Oxidizedferredoxin <=> 2-Oxoglutarate + L-Glutamine + 2 H+ + 2 Reducedferredoxin  (cytosol)
   Genes: SPEA_RS09415
   KEGG R00021

8. Formate:NAD+ oxidoreductase, EC 1.17.1.9, 1.2.1.2
   NAD + Formate => NADH + CO2  (cytosol)
   Genes: SPEA_RS02360 or (SPEA_RS02350 and SPEA_RS02345) or SPEA_RS02355 or SPEA_RS01420 or SPEA_RS11370 or (SPEA_RS21735 and SPEA_RS02380)
   KEGG R00519

9. 2-Phosphoglycolate phosphohydrolase, EC 3.1.3.18
   H2O + 2-Phosphoglycolate => Phosphate + Glycolate  (cytosol)
   Genes: SPEA_RS01350
   KEGG R01334

Genes: SPEA_RS13165, SPEA_RS10700, SPEA_RS20695, SPEA_RS17695, SPEA_RS11135, SPEA_RS03375, SPEA_RS00665, SPEA_RS12290, SPEA_RS09415, SPEA_RS02360, SPEA_RS02350, SPEA_RS02345, SPEA_RS02355, SPEA_RS01420, SPEA_RS11370, SPEA_RS21735, SPEA_RS02380, SPEA_RS01350